A KEGG organism pathway
Organism: Vibrio vulnificus CMCP6 (Prokaryotes > Bacteria > other Gammaproteobacteria > Vibrio)
Genes are placed on KEGG's reference pathway by orthology. The organism may not use every step.

## Reaction sequence 1 (genes listed for only part of it)
1. D-Fructose 6-phosphate <=> D-Mannose 6-phosphate. D-Mannose 6-phosphate <=> D-Fructose 6-phosphate (R00772, EC 5.3.1.8). Catalysed by mannose-6-phosphate isomerase: manA (VV2_1348), manA (VV2_0515).
2. D-Mannose 6-phosphate <=> D-Mannose 1-phosphate (R01818, EC 5.4.2.8). Catalysed by phosphomannomutase: VV2_0569.
3. D-Mannose 1-phosphate => GDP-mannose. Reaction R00885. No gene is listed for this step.

## Further reactions
* D-Fructose 6-phosphate => D-Fructose 1,6-bisphosphate. ATP + D-Fructose 6-phosphate <=> ADP + D-Fructose 1,6-bisphosphate (R00756, EC 2.7.1.11). Catalysed by 6-phosphofructokinase 1: pfkA (VV1_1257).
* D-Fructose 1,6-bisphosphate => D-Fructose 6-phosphate. D-Fructose 1,6-bisphosphate + H2O <=> D-Fructose 6-phosphate + Orthophosphate (R00762, EC 3.1.3.11). Catalysed by fructose-1,6-bisphosphatase II: glpX (VV1_1349); fructose-1,6-bisphosphatase I: VV1_0707.
* D-Fructose 1,6-bisphosphate <=> D-Glyceraldehyde 3-phosphate. D-Fructose 1,6-bisphosphate <=> Glycerone phosphate + D-Glyceraldehyde 3-phosphate (R01068, EC 4.1.2.13). Catalysed by fructose-bisphosphate aldolase, class II: fbaA (VV1_1541).
* D-Glyceraldehyde 3-phosphate <=> Glycerone phosphate (R01015, EC 5.3.1.1). Catalysed by triosephosphate isomerase (TIM): tpiA (VV1_1343).
* D-Fructose 1-phosphate <=> Glycerone phosphate + D-Glyceraldehyde (R02568, EC 4.1.2.13). Catalysed by fructose-bisphosphate aldolase, class II: fbaA.
* D-Fructose 1-phosphate => D-Fructose 1,6-bisphosphate. ATP + D-Fructose 1-phosphate <=> ADP + D-Fructose 1,6-bisphosphate (R13203, EC 2.7.1.56). Catalysed by 1-phosphofructokinase: pfkB (VV2_0199).
* D-Fructose => D-Fructose 1-phosphate. Protein N(pi)-phospho-L-histidine + D-Fructose <=> Protein histidine + D-Fructose 1-phosphate (R03232, EC 2.7.1.202). Catalysed by fructose PTS system EIIA component: VV2_1357; fructose PTS system EIIB component: VV2_1352; fructose PTS system EIIBC or EIIC component: VV2_0198.
* D-Mannitol 1-phosphate <=> D-Fructose 6-phosphate. D-Mannitol 1-phosphate + NAD+ <=> D-Fructose 6-phosphate + NADH + H+ (R00758, EC 1.1.1.17). Catalysed by mannitol-1-phosphate 5-dehydrogenase: VV1_0639.
* Mannitol => D-Mannitol 1-phosphate. Protein N(pi)-phospho-L-histidine + Mannitol <=> Protein histidine + D-Mannitol 1-phosphate (R02704, EC 2.7.1.197). Catalysed by mannitol PTS system EIICBA or EIICB component: VV1_0638.

This pathway is Fructose and mannose metabolism - Vibrio vulnificus CMCP6.
KEGG pathway vvu00051
Class: Metabolism > Carbohydrate metabolism
